L-phenylalanine degradation IV (mammalian, via side chain) in an organism or community that the file does not name
Subsystem of miBC2022_Adlercreutzia_aquisgranensis_DSM108611-draft (thh32/MiMiC2), a genome-scale metabolic model of an organism or community that the file does not name. It holds 4 reactions and 7 genes.

reaction | equation | compartment | EC | gene rule | PMID
L-Tryptophan:2-oxoglutarate aminotransferase | 2-Oxoglutarate + L-Tryptophan <-> L-Glutamate + Indolepyruvate | cytosol | 2.6.1.1, 2.6.1.57, 2.6.1.27 | NODE_16_length_40998_cov_389.572420_36765_35539 or NODE_3_length_224018_cov_390.624977_32898_34043 | -
L-Phenylalanine:2-oxoglutarate aminotransferase | 2-Oxoglutarate + L-Phenylalanine <-> L-Glutamate + Phenylpyruvate | cytosol | 2.6.1.1, 2.6.1.57, 2.6.1.27 | NODE_16_length_40998_cov_389.572420_36765_35539 or NODE_16_length_40998_cov_389.572420_18137_17175 or NODE_3_length_224018_cov_390.624977_32898_34043 | -
5-Hydroxy-L-tryptophan:2-oxoglutarate aminotransferase | 2-Oxoglutarate + 5-Hydroxy-L-tryptophan <-> L-Glutamate + 5-Hydroxyindolepyruvate | cytosol | 2.6.1.1, 2.6.1.57, 2.6.1.27 | NODE_16_length_40998_cov_389.572420_36765_35539 or NODE_3_length_224018_cov_390.624977_32898_34043 | -
Phenylacetate:CoA ligase | ATP + CoA + PACT -> 2 H+ + AMP + PPi + Phenylacetyl-CoA | cytosol | 6.2.1.30, 6.2.1.21 | NODE_4_length_210001_cov_364.168847_106132_107406 or NODE_4_length_210001_cov_364.168847_112762_114036 or NODE_5_length_207046_cov_415.047210_154926_156035 or NODE_6_length_162933_cov_400.537518_32029_33315 | -

Genes: NODE_16_length_40998_cov_389.572420_36765_35539, NODE_3_length_224018_cov_390.624977_32898_34043, NODE_16_length_40998_cov_389.572420_18137_17175, NODE_4_length_210001_cov_364.168847_106132_107406, NODE_4_length_210001_cov_364.168847_112762_114036, NODE_5_length_207046_cov_415.047210_154926_156035, NODE_6_length_162933_cov_400.537518_32029_33315